AGORA2 Bacteroides sp 3 1 40A: Citric acid cycle
Organism: Bacteroides sp 3 1 40A
17 reactions and 17 genes.

reaction | equation | compartment | EC | gene rule | PMID
aconitase (half-reaction A, Citrate hydro-lyase) | Citrate <-> cis-Aconitate + H2O | cytosol | 4.2.1.3 | 469593.3.peg.4486 | -
aconitase (half-reaction B, Isocitrate hydro-lyase) | cis-Aconitate + H2O <-> Isocitrate | cytosol | 4.2.1.3 | 469593.3.peg.4486 | -
Isocitrate Dehydrogenase (NADP) | Isocitrate + NADP+ -> 2-Oxoglutarate + CO2 + NADPH | cytosol | 1.1.1.42 | 469593.3.4487_7.peg | -
2-oxoglutarate synthase (rev) | CO2 + Reduced ferredoxin + Succinyl-CoA <-> 2-Oxoglutarate + CoA + Oxidized ferredoxin + H+ | cytosol | 1.2.7.3 | 469593.3.2369_15.peg or 469593.3.2371_14.peg or 469593.3.74_15.peg | -
Oxaloacetate synthase, reversible | Citrate + CoA + H+ <-> Acetyl-CoA + H2O + Oxaloacetate | cytosol | 2.3.3.1, 2.3.3.3, 4.1.3.7 | 469593.3.4488.peg | -
Malate Dehydrogenase | L-malate + NAD+ <-> H+ + NADH + Oxaloacetate | cytosol | 1.1.1.299, 1.1.1.37 | 469593.3.2720_38.peg or 469593.3.479_38.peg | -
phosphoenolpyruvate carboxykinase | ATP + Oxaloacetate <-> ADP + CO2 + Phosphoenolpyruvate | cytosol | 4.1.1.49 | 469593.3.peg.77 | -
pyruvate carboxylase | ATP + Bicarbonate + Pyruvate -> ADP + H+ + Oxaloacetate + phosphate | cytosol | 6.4.1.1 | 469593.3.peg.1130 or 469593.3.peg.4509 | -
succinate dehyrdogenase | FADH2 + Ubiquinone-8 <-> FAD + Ubiquinol-8 | cytosol | 1.3.99.1 | 469593.3.peg.786 and 469593.3.peg.787 | -
fumarate reductase | Fumarate + Menaquinol 8 -> Menaquinone 8 + Succinate | cytosol | 1.3.99.1 | 469593.3.786_23.peg or 469593.3.787_22.peg or 469593.3.788_25_32.peg | -
succinate dehydrogenase (irreversible) (menaquinone8) | Menaquinone 8 + Succinate -> Fumarate + Menaquinol 8 | cytosol | - | 469593.3.788_25_32.peg | -
fumarate reductase | 2-Demethylmenaquinol 8 + Fumarate -> 2-Demethylmenaquinone 8 + Succinate | cytosol | 1.3.99.1 | 469593.3.786_23.peg or 469593.3.787_22.peg or 469593.3.788_25_32.peg | -
succinate dehydrogenase | FAD + Succinate <-> FADH2 + Fumarate | cytosol | 1.3.5.2 | - | -
fumarate reductase | Fumarate + Ubiquinol-8 -> Ubiquinone-8 + Succinate | cytosol | 1.3.99.1 | - | -
succinate dehydrogenase (irreversible) | Ubiquinone-8 + Succinate -> Fumarate + Ubiquinol-8 | cytosol | 1.3.5.2 | 469593.3.788_25_32.peg | -
Fumarase | Fumarate + H2O <-> L-malate | cytosol | 4.2.1.2 | 469593.3.3928_34.peg | -
succinyl-CoA synthetase (ADP-forming) | ATP + CoA + Succinate <-> ADP + phosphate + Succinyl-CoA | cytosol | 6.2.1.5 | - | -